One subsystem of blankName (saracardoso/Metabolic_Models), a genome-scale metabolic model of Homo sapiens: 4034 reactions and 586 genes (part 1 of 23).

1. MAR07294
   glucosyl-(alpha-D-mannosyl)6-beta-D-mannosyl-diacetylchitobiosyl-L-asparagine (protein) [endoplasmic reticulum] => glucosyl-(alpha-D-mannosyl)6-beta-D-mannosyl-diacetylchitobiosyl-L-asparagine (protein) [Golgi apparatus]
   MetaNetX MNXR99837

2. MAR07295
   (alpha-D-Glucosyl)3-(alpha-D-mannosyl)8-beta-D-mannosyl-diacetylchitobiosyl-L-asparagine (protein) [endoplasmic reticulum] => (alpha-D-Glucosyl)3-(alpha-D-mannosyl)8-beta-D-mannosyl-diacetylchitobiosyl-L-asparagine (protein) [Golgi apparatus]
   MetaNetX MNXR99853 Closed in the default model.

3. MAR07296
   (alpha-D-Glucosyl)2-(alpha-D-mannosyl)8-beta-D-mannosyl-diacetylchitobiosyl-L-asparagine (protein) [endoplasmic reticulum] => (alpha-D-Glucosyl)2-(alpha-D-mannosyl)8-beta-D-mannosyl-diacetylchitobiosyl-L-asparagine (protein) [Golgi apparatus]
   MetaNetX MNXR99851 Closed in the default model.

4. MAR07297
   (alpha-D-Glucosyl)-(alpha-D-mannosyl)8-beta-D-mannosyl-diacetylchitobiosyl-L-asparagine (protein) [endoplasmic reticulum] => (alpha-D-Glucosyl)-(alpha-D-mannosyl)8-beta-D-mannosyl-diacetylchitobiosyl-L-asparagine (protein) [Golgi apparatus]
   MetaNetX MNXR99840 Closed in the default model.

5. MAR07298
   glucosyl-(alpha-D-mannosyl)7-beta-D-mannosyl-diacetylchitobiosyl-L-asparagine, isoform B (protein) [endoplasmic reticulum] => glucosyl-(alpha-D-mannosyl)7-beta-D-mannosyl-diacetylchitobiosyl-L-asparagine, isoform B (protein) [Golgi apparatus]
   MetaNetX MNXR99838 Closed in the default model.

6. MAR07299
   glucosyl-(alpha-D-mannosyl)7-beta-D-mannosyl-diacetylchitobiosyl-L-asparagine, isoform C (protein) [endoplasmic reticulum] => glucosyl-(alpha-D-mannosyl)7-beta-D-mannosyl-diacetylchitobiosyl-L-asparagine, isoform C (protein) [Golgi apparatus]
   MetaNetX MNXR99839 Closed in the default model.

7. MAR07300
   (alpha-D-mannosyl)7-beta-D-mannosyl-diacetylchitobiosyl-L-asparagine, isoform B (protein) [endoplasmic reticulum] => (alpha-D-mannosyl)7-beta-D-mannosyl-diacetylchitobiosyl-L-asparagine, isoform B (protein) [Golgi apparatus]
   MetaNetX MNXR101323 Closed in the default model.

8. MAR02514
   (4Z,7Z,10Z,13Z,16Z,19Z)-docosahexaenoyl-CoA [cytosol] <=> (4Z,7Z,10Z,13Z,16Z,19Z)-docosahexaenoyl-CoA [peroxisome]

9. MAR02412
   (4Z,7Z,10Z,13Z,16Z)-docosapentaenoyl-CoA [cytosol] <=> (4Z,7Z,10Z,13Z,16Z)-docosapentaenoyl-CoA [peroxisome]

10. MAR03106
   acetyl-CoA [cytosol] <=> acetyl-CoA [peroxisome]

11. MAR03481
   phytanoyl-CoA [cytosol] <=> phytanoyl-CoA [peroxisome]
   Genes: SCP2

12. MAR03517
   4(R),8-dimethyl-nonanoyl-CoA [cytosol] <=> 4(R),8-dimethyl-nonanoyl-CoA [peroxisome]

13. MAR01619, EC 6.2.1.7
   3alpha,7alpha,12alpha-trihydroxy-5beta-cholestanate [cytosol] => 3alpha,7alpha,12alpha-trihydroxy-5beta-cholestanate [endoplasmic reticulum]
   Genes: SLC27A5 or SLC27A2
   Evidence: PMID 12543708
   MetaNetX MNXR104803 Closed in the default model.

14. MAR01620, EC 6.2.1.7
   3alpha,7alpha,12alpha-trihydroxy-5beta-cholestanate [cytosol] => 3alpha,7alpha,12alpha-trihydroxy-5beta-cholestanate [mitochondria]
   Genes: SLC27A5 or SLC27A2
   Evidence: PMID 12543708
   KEGG R04507; MetaNetX MNXR105206, MNXR108935 Closed in the default model.

15. Lipid, Flip-Flop Intracellular Transport, EC 2.3.1.21
   3alpha,7alpha,12alpha-trihydroxy-5beta-cholestanate [mitochondria] => 3alpha,7alpha,12alpha-trihydroxy-5beta-cholestanate [peroxisome]
   Evidence: PMID 12840657
   MetaNetX MNXR104803 Closed in the default model.

16. MAR01622
   3alpha,7alpha,12alpha-trihydroxy-5beta-cholestanate [cytosol] + ATP [cytosol] + H2O [cytosol] => 3alpha,7alpha,12alpha-trihydroxy-5beta-cholestanate [peroxisome] + ADP [cytosol] + H+ [cytosol] + Pi [cytosol]
   Genes: ABCD3
   Evidence: PMID 17173541
   MetaNetX MNXR106326 Closed in the default model.

17. MAR01623
   3alpha,7alpha,12alpha-trihydroxy-5beta-cholestanate [cytosol] => 3alpha,7alpha,12alpha-trihydroxy-5beta-cholestanate [peroxisome] Closed in the default model.

18. MAR01629, EC 1.14.13.95
   25(R)THCA-CoA [cytosol] <=> 25(R)THCA-CoA [peroxisome]
   Genes: CYP8B1
   Evidence: PMID 12543708
   MetaNetX MNXR125295

19. MAR01630, EC 1.14.13.95
   25(R)THCA-CoA [cytosol] <=> 25(R)THCA-CoA [mitochondria]
   Genes: CYP8B1
   Evidence: PMID 12543708
   MetaNetX MNXR125295

20. MAR01631, EC 1.14.13.95
   25(R)THCA-CoA [cytosol] => 25(R)THCA-CoA [endoplasmic reticulum]
   Genes: CYP8B1
   Evidence: PMID 12543708
   MetaNetX MNXR125295 Closed in the default model.

21. Postulated Transport Reaction
   25(R)THCA-CoA [endoplasmic reticulum] + ATP [endoplasmic reticulum] + H2O [endoplasmic reticulum] => 25(R)THCA-CoA [peroxisome] + ADP [endoplasmic reticulum] + H+ [endoplasmic reticulum] + Pi [endoplasmic reticulum]
   Evidence: PMID 12543708, 17034878
   MetaNetX MNXR105424 Closed in the default model.

22. MAR01665, EC 6.2.1.7
   cholate [peroxisome] => cholate [cytosol]
   Genes: SLC27A5 or SLC27A2
   Evidence: PMID 12543708
   MetaNetX MNXR125298

23. MAR01850
   cholate [cytosol] <=> cholate [endoplasmic reticulum]
   Evidence: PMID 15975683
   MetaNetX MNXR105409

24. MAR08658
   ATP [cytosol] + cholate [cytosol] + H2O [cytosol] => ADP [cytosol] + cholate [extracellular] + H+ [cytosol] + Pi [cytosol]
   Genes: ABCB11 or ABCC3
   Rhea 50049, 50048; MetaNetX MNXR96698 Closed in the default model.

25. MAR08659
   cholate [extracellular] + HCO3- [cytosol] => cholate [cytosol] + HCO3- [extracellular]
   Genes: SLCO1A2 or SLCO1B3 or SLCO1B1
   MetaNetX MNXR96695 Closed in the default model.

26. MAR06060
   GSH [cytosol] + HCO3- [cytosol] + lithocholate [extracellular] <=> GSH [extracellular] + HCO3- [extracellular] + lithocholate [cytosol]
   Genes: SLCO1A2 and SLCO1B3
   Evidence: PMID 11076394, 11076396, 14579113
   MetaNetX MNXR106040

27. MAR06063
   GSH [cytosol] + HCO3- [cytosol] + ursodeoxycholate [extracellular] <=> GSH [extracellular] + HCO3- [extracellular] + ursodeoxycholate [cytosol]
   Genes: SLCO1A2 and SLCO1B3
   Evidence: PMID 11076394, 11076396, 14579113
   MetaNetX MNXR106043

28. MAR06095
   bilirubin [extracellular] + GSH [cytosol] + HCO3- [cytosol] <=> bilirubin [cytosol] + GSH [extracellular] + HCO3- [extracellular]
   Genes: SLCO1A2 and SLCO1B3
   Evidence: PMID 11076394, 11076396, 14579113
   MetaNetX MNXR106090

29. MAR04765
   bilirubin [cytosol] => bilirubin [endoplasmic reticulum]
   Evidence: PMID 12883891, 12856180, 11023036, 1554704, 18021224, 4553030, 793184, 8725559, 8781017, 12739169
   MetaNetX MNXR96262 Closed in the default model.

30. MAR05004
   bilirubin [cytosol] + Na+ [cytosol] => bilirubin [endoplasmic reticulum] + Na+ [endoplasmic reticulum]
   Genes: CP
   Evidence: PMID 11023036, 1554704, 18021224, 4553030, 8725559
   MetaNetX MNXR105407 Closed in the default model.

31. MAR06102
   GSH [cytosol] + HCO3- [cytosol] + prostaglandin E2 [extracellular] <=> GSH [extracellular] + HCO3- [extracellular] + prostaglandin E2 [cytosol]
   Genes: SLCO1A2 and SLCO1B3
   Evidence: PMID 11076394, 11076396, 14579113
   MetaNetX MNXR106094

32. MAR06220
   20-hydroxy-arachidonate [cytosol] + GSH [extracellular] + HCO3- [extracellular] => 20-hydroxy-arachidonate [extracellular] + GSH [cytosol] + HCO3- [cytosol]
   Genes: SLCO2A1
   Evidence: PMID 11076394, 11076396, 14579113
   MetaNetX MNXR106212 Closed in the default model.

33. MAR08771
   ATP [cytosol] + GSH [cytosol] + H2O [cytosol] => ADP [cytosol] + GSH [mitochondria] + H+ [cytosol] + Pi [cytosol]
   Rhea 29792, 29791; MetaNetX MNXR100447 Closed in the default model.

34. MAR06391
   AKG [cytosol] + GSH [mitochondria] <=> AKG [mitochondria] + GSH [cytosol]
   Genes: SLC25A11
   Evidence: PMID 15845418
   MetaNetX MNXR106328

35. MAR08022
   AKG [cytosol] + L-2-aminoadipate [mitochondria] <=> AKG [mitochondria] + L-2-aminoadipate [cytosol]
   Genes: SLC25A21
   MetaNetX MNXR94780

36. MAR04237
   2-oxoadipate [cytosol] + AKG [mitochondria] => 2-oxoadipate [mitochondria] + AKG [cytosol]
   Genes: SLC25A21
   Evidence: PMID 14598172
   MetaNetX MNXR94819 Closed in the default model.

37. MAR06014
   AKG [cytosol] + pyruvate [extracellular] <=> AKG [extracellular] + pyruvate [cytosol]
   Genes: SLC16A8 or SLC16A6 or SLC16A7 or SLC16A3 or SLC16A1 or SLC16A4 or SLC16A5
   Evidence: PMID 12739169
   MetaNetX MNXR105995

38. MAR04933
   AKG [extracellular] + Na+ [extracellular] => AKG [cytosol] + Na+ [cytosol]
   Genes: SLC25A19
   Evidence: PMID 11287335, 11327718
   MetaNetX MNXR95660 Closed in the default model.

39. MAR06022
   acetate [extracellular] + AKG [cytosol] <=> acetate [cytosol] + AKG [extracellular]
   Genes: SLC16A8 or SLC16A6 or SLC16A7 or SLC16A3 or SLC16A1 or SLC16A4 or SLC16A5
   Evidence: PMID 12739169
   MetaNetX MNXR106003

40. MAR06001
   acetate [cytosol] + acetoacetate [extracellular] => acetate [extracellular] + acetoacetate [cytosol]
   Genes: SLC16A8 or SLC16A6 or SLC16A7 or SLC16A3 or SLC16A1 or SLC16A4 or SLC16A5
   Evidence: PMID 12739169
   MetaNetX MNXR105982 Closed in the default model.

41. MAR04934
   acetate [extracellular] + Na+ [extracellular] => acetate [cytosol] + Na+ [cytosol]
   Evidence: PMID 12107270, 12739169, 12829793, 17245649, 18375207, 8476015, 8557697, 9786900
   MetaNetX MNXR95430 Closed in the default model.

42. MAR06015
   acetate [cytosol] + pyruvate [extracellular] => acetate [extracellular] + pyruvate [cytosol]
   Genes: SLC16A8 or SLC16A6 or SLC16A7 or SLC16A3 or SLC16A1 or SLC16A4 or SLC16A5
   Evidence: PMID 12739169
   MetaNetX MNXR105996 Closed in the default model.

43. MAR04935
   acetate [extracellular] + H+ [extracellular] => acetate [cytosol] + H+ [cytosol]
   Genes: SLC16A8 or SLC16A6 or SLC16A7 or SLC16A3 or SLC16A1 or SLC16A4 or SLC16A5
   Evidence: PMID 12107270, 12739169, 12829793, 17173541, 17245649, 18305372, 18375207, 8476015, 8557697, 9651205, 9786900
   MetaNetX MNXR95429 Closed in the default model.

44. MAR06031
   acetate [cytosol] + formate [extracellular] => acetate [extracellular] + formate [cytosol]
   Genes: SLC16A8 or SLC16A6 or SLC16A7 or SLC16A3 or SLC16A1 or SLC16A4 or SLC16A5
   Evidence: PMID 12739169
   MetaNetX MNXR106012 Closed in the default model.

45. MAR06008
   2-hydroxybutyrate [cytosol] + acetate [extracellular] => 2-hydroxybutyrate [extracellular] + acetate [cytosol]
   Genes: SLC16A8 or SLC16A6 or SLC16A7 or SLC16A3 or SLC16A1 or SLC16A4 or SLC16A5
   Evidence: PMID 12739169
   MetaNetX MNXR105989 Closed in the default model.

46. MAR06007
   2-hydroxybutyrate [cytosol] + pyruvate [extracellular] <=> 2-hydroxybutyrate [extracellular] + pyruvate [cytosol]
   Genes: SLC16A8 or SLC16A6 or SLC16A7 or SLC16A3 or SLC16A1 or SLC16A4 or SLC16A5
   Evidence: PMID 12739169
   MetaNetX MNXR105988

47. MAR06054
   (R)-3-hydroxybutanoate [cytosol] + 2-hydroxybutyrate [extracellular] => (R)-3-hydroxybutanoate [extracellular] + 2-hydroxybutyrate [cytosol]
   Genes: SLC16A8 or SLC16A6 or SLC16A7 or SLC16A3 or SLC16A1 or SLC16A4 or SLC16A5
   Evidence: PMID 12739169
   MetaNetX MNXR106035 Closed in the default model.

48. MAR05018
   (R)-3-hydroxybutanoate [extracellular] + H+ [extracellular] => (R)-3-hydroxybutanoate [cytosol] + H+ [cytosol]
   Genes: SLC16A8 or SLC16A6 or SLC16A7 or SLC16A3 or SLC16A1 or SLC16A4 or SLC16A5
   Evidence: PMID 12739169, 18305372
   MetaNetX MNXR96249 Closed in the default model.

49. MAR06021
   (R)-3-hydroxybutanoate [cytosol] + pyruvate [extracellular] => (R)-3-hydroxybutanoate [extracellular] + pyruvate [cytosol]
   Genes: SLC16A8 or SLC16A6 or SLC16A7 or SLC16A3 or SLC16A1 or SLC16A4 or SLC16A5
   Evidence: PMID 12739169
   MetaNetX MNXR106002 Closed in the default model.

50. MAR06047
   (R)-3-hydroxybutanoate [cytosol] + acetoacetate [extracellular] <=> (R)-3-hydroxybutanoate [extracellular] + acetoacetate [cytosol]
   Genes: SLC16A8 or SLC16A6 or SLC16A7 or SLC16A3 or SLC16A1 or SLC16A4 or SLC16A5
   Evidence: PMID 12739169
   MetaNetX MNXR106028

51. MAR06000
   acetoacetate [cytosol] + pyruvate [extracellular] => acetoacetate [extracellular] + pyruvate [cytosol]
   Genes: SLC16A8 or SLC16A6 or SLC16A7 or SLC16A3 or SLC16A1 or SLC16A4 or SLC16A5
   Evidence: PMID 12739169
   MetaNetX MNXR105475 Closed in the default model.

52. MAR04976
   acetoacetate [extracellular] + H+ [extracellular] => acetoacetate [cytosol] + H+ [cytosol]
   Genes: SLC16A8 or SLC16A6 or SLC16A7 or SLC16A3 or SLC16A1 or SLC16A4 or SLC16A5
   Evidence: PMID 12107270, 12739169, 12829793, 17173541, 17245649, 18305372, 18375207, 8476015, 8557697, 9786900
   MetaNetX MNXR95207 Closed in the default model.

53. MAR06002
   acetoacetate [cytosol] + formate [extracellular] => acetoacetate [extracellular] + formate [cytosol]
   Genes: SLC16A8 or SLC16A6 or SLC16A7 or SLC16A3 or SLC16A1 or SLC16A4 or SLC16A5
   Evidence: PMID 12739169
   MetaNetX MNXR105983 Closed in the default model.

54. MAR06004
   acetoacetate [extracellular] + L-lactate [cytosol] => acetoacetate [cytosol] + L-lactate [extracellular]
   Genes: SLC16A8 or SLC16A6 or SLC16A7 or SLC16A3 or SLC16A1 or SLC16A4 or SLC16A5
   Evidence: PMID 12739169
   MetaNetX MNXR105985 Closed in the default model.

55. MAR06003
   acetoacetate [cytosol] + propanoate [extracellular] => acetoacetate [extracellular] + propanoate [cytosol]
   Genes: SLC16A8 or SLC16A6 or SLC16A7 or SLC16A3 or SLC16A1 or SLC16A4 or SLC16A5
   Evidence: PMID 12739169
   MetaNetX MNXR105984 Closed in the default model.

56. MAR06006
   2-hydroxybutyrate [cytosol] + acetoacetate [extracellular] => 2-hydroxybutyrate [extracellular] + acetoacetate [cytosol]
   Genes: SLC16A8 or SLC16A6 or SLC16A7 or SLC16A3 or SLC16A1 or SLC16A4 or SLC16A5
   Evidence: PMID 12739169
   MetaNetX MNXR105987 Closed in the default model.

57. MAR08075
   2-hydroxybutyrate [extracellular] + H+ [extracellular] => 2-hydroxybutyrate [cytosol] + H+ [cytosol]
   Genes: SLC16A7 or SLC16A3 or SLC16A1
   MetaNetX MNXR94797 Closed in the default model.

58. MAR06009
   2-hydroxybutyrate [cytosol] + formate [extracellular] => 2-hydroxybutyrate [extracellular] + formate [cytosol]
   Genes: SLC16A8 or SLC16A6 or SLC16A7 or SLC16A3 or SLC16A1 or SLC16A4 or SLC16A5
   Evidence: PMID 12739169
   MetaNetX MNXR105990 Closed in the default model.

59. MAR06016
   formate [cytosol] + pyruvate [extracellular] => formate [extracellular] + pyruvate [cytosol]
   Genes: SLC16A8 or SLC16A6 or SLC16A7 or SLC16A3 or SLC16A1 or SLC16A4 or SLC16A5
   Evidence: PMID 12739169
   MetaNetX MNXR105997 Closed in the default model.

60. MAR06023
   AKG [cytosol] + formate [extracellular] => AKG [extracellular] + formate [cytosol]
   Genes: SLC16A8 or SLC16A6 or SLC16A7 or SLC16A3 or SLC16A1 or SLC16A4 or SLC16A5
   Evidence: PMID 12739169
   MetaNetX MNXR106004 Closed in the default model.

61. MAR05992
   AKG [extracellular] + 3 Na+ [extracellular] => AKG [cytosol] + 3 Na+ [cytosol]
   Genes: SLC13A3
   Evidence: PMID 12739168, 12915942
   MetaNetX MNXR95662 Closed in the default model.

62. MAR06024
   AKG [cytosol] + propanoate [extracellular] <=> AKG [extracellular] + propanoate [cytosol]
   Genes: SLC16A8 or SLC16A6 or SLC16A7 or SLC16A3 or SLC16A1 or SLC16A4 or SLC16A5
   Evidence: PMID 12739169
   MetaNetX MNXR106005

63. MAR06029
   (R)-3-hydroxybutanoate [cytosol] + AKG [extracellular] => (R)-3-hydroxybutanoate [extracellular] + AKG [cytosol]
   Genes: SLC16A8 or SLC16A6 or SLC16A7 or SLC16A3 or SLC16A1 or SLC16A4 or SLC16A5
   Evidence: PMID 12739169
   MetaNetX MNXR106010 Closed in the default model.

64. MAR06025
   acetoacetate [extracellular] + AKG [cytosol] => acetoacetate [cytosol] + AKG [extracellular]
   Genes: SLC16A8 or SLC16A6 or SLC16A7 or SLC16A3 or SLC16A1 or SLC16A4 or SLC16A5
   Evidence: PMID 12739169
   MetaNetX MNXR106006 Closed in the default model.

65. MAR06005
   acetoacetate [cytosol] + retinoate [extracellular] => acetoacetate [extracellular] + retinoate [cytosol]
   Genes: SLC16A8 or SLC16A6 or SLC16A7 or SLC16A3 or SLC16A1 or SLC16A4 or SLC16A5
   Evidence: PMID 12739169
   MetaNetX MNXR105986 Closed in the default model.

66. MAR06020
   pyruvate [cytosol] + retinoate [extracellular] <=> pyruvate [extracellular] + retinoate [cytosol]
   Genes: SLC16A8 or SLC16A6 or SLC16A7 or SLC16A3 or SLC16A1 or SLC16A4 or SLC16A5
   Evidence: PMID 12739169
   MetaNetX MNXR106001

67. MAR04928
   H+ [extracellular] + pyruvate [extracellular] => H+ [cytosol] + pyruvate [cytosol]
   Genes: SLC16A8 or SLC16A6 or SLC16A7 or SLC16A3 or SLC16A1 or SLC16A4 or SLC16A5
   Evidence: PMID 12739169, 18305372
   Rhea 64721, 64720; MetaNetX MNXR103385 Closed in the default model.

68. MAR04926
   H+ [cytosol] + pyruvate [cytosol] => H+ [mitochondria] + pyruvate [mitochondria]
   Genes: MPC1 or MPC2 or MPC1L
   Evidence: PMID 12739169, 18305372
   MetaNetX MNXR103385

69. MAR05426
   acetoacetate [cytosol] + pyruvate [mitochondria] => acetoacetate [mitochondria] + pyruvate [cytosol]
   MetaNetX MNXR105475 Closed in the default model.

70. MAR04930
   H+ [cytosol] + pyruvate [cytosol] <=> H+ [peroxisome] + pyruvate [peroxisome]
   Genes: SLC16A8 or SLC16A6 or SLC16A7 or SLC16A3 or SLC16A1 or SLC16A4 or SLC16A5
   Evidence: PMID 12739169, 18305372
   Rhea 64723, 64720; MetaNetX MNXR103385

71. MAR06017
   propanoate [cytosol] + pyruvate [extracellular] => propanoate [extracellular] + pyruvate [cytosol]
   Genes: SLC16A8 or SLC16A6 or SLC16A7 or SLC16A3 or SLC16A1 or SLC16A4 or SLC16A5
   Evidence: PMID 12739169
   MetaNetX MNXR105998 Closed in the default model.

72. MAR06010
   2-hydroxybutyrate [cytosol] + propanoate [extracellular] => 2-hydroxybutyrate [extracellular] + propanoate [cytosol]
   Genes: SLC16A8 or SLC16A6 or SLC16A7 or SLC16A3 or SLC16A1 or SLC16A4 or SLC16A5
   Evidence: PMID 12739169
   MetaNetX MNXR105991 Closed in the default model.

73. MAR06044
   propanoate [cytosol] + retinoate [extracellular] => propanoate [extracellular] + retinoate [cytosol]
   Genes: SLC16A8 or SLC16A6 or SLC16A7 or SLC16A3 or SLC16A1 or SLC16A4 or SLC16A5
   Evidence: PMID 12739169
   MetaNetX MNXR106025 Closed in the default model.

74. MAR06032
   acetate [cytosol] + propanoate [extracellular] => acetate [extracellular] + propanoate [cytosol]
   Genes: SLC16A8 or SLC16A6 or SLC16A7 or SLC16A3 or SLC16A1 or SLC16A4 or SLC16A5
   Evidence: PMID 12739169
   MetaNetX MNXR106013 Closed in the default model.

75. MAR06033
   acetate [extracellular] + L-lactate [cytosol] => acetate [cytosol] + L-lactate [extracellular]
   Genes: SLC16A8 or SLC16A6 or SLC16A7 or SLC16A3 or SLC16A1 or SLC16A4 or SLC16A5
   Evidence: PMID 12739169
   MetaNetX MNXR106014 Closed in the default model.

76. MAR06034
   acetate [cytosol] + butyrate [extracellular] => acetate [extracellular] + butyrate [cytosol]
   Genes: SLC16A8 or SLC16A6 or SLC16A7 or SLC16A3 or SLC16A1 or SLC16A4 or SLC16A5
   Evidence: PMID 12739169
   MetaNetX MNXR106015 Closed in the default model.

77. MAR06036
   (R)-3-hydroxybutanoate [cytosol] + acetate [extracellular] => (R)-3-hydroxybutanoate [extracellular] + acetate [cytosol]
   Genes: SLC16A8 or SLC16A6 or SLC16A7 or SLC16A3 or SLC16A1 or SLC16A4 or SLC16A5
   Evidence: PMID 12739169
   MetaNetX MNXR106017 Closed in the default model.

78. MAR06035
   acetate [cytosol] + retinoate [extracellular] => acetate [extracellular] + retinoate [cytosol]
   Genes: SLC16A8 or SLC16A6 or SLC16A7 or SLC16A3 or SLC16A1 or SLC16A4 or SLC16A5
   Evidence: PMID 12739169
   MetaNetX MNXR106016 Closed in the default model.

79. MAR08721
   retinoate [cytosol] => retinoate [extracellular]
   MetaNetX MNXR103426 Closed in the default model.

80. MAR06013
   2-hydroxybutyrate [cytosol] + retinoate [extracellular] => 2-hydroxybutyrate [extracellular] + retinoate [cytosol]
   Genes: SLC16A8 or SLC16A6 or SLC16A7 or SLC16A3 or SLC16A1 or SLC16A4 or SLC16A5
   Evidence: PMID 12739169
   MetaNetX MNXR105994 Closed in the default model.

81. MAR08722
   retinoate [cytosol] => retinoate [endoplasmic reticulum]
   MetaNetX MNXR103426

82. MAR06028
   AKG [cytosol] + retinoate [extracellular] => AKG [extracellular] + retinoate [cytosol]
   Genes: SLC16A8 or SLC16A6 or SLC16A7 or SLC16A3 or SLC16A1 or SLC16A4 or SLC16A5
   Evidence: PMID 12739169
   MetaNetX MNXR106009 Closed in the default model.

83. MAR06030
   2-hydroxybutyrate [cytosol] + AKG [extracellular] => 2-hydroxybutyrate [extracellular] + AKG [cytosol]
   Genes: SLC16A8 or SLC16A6 or SLC16A7 or SLC16A3 or SLC16A1 or SLC16A4 or SLC16A5
   Evidence: PMID 12739169
   MetaNetX MNXR106011 Closed in the default model.

84. MAR06026
   AKG [cytosol] + L-lactate [extracellular] => AKG [extracellular] + L-lactate [cytosol]
   Genes: SLC16A8 or SLC16A6 or SLC16A7 or SLC16A3 or SLC16A1 or SLC16A4 or SLC16A5
   Evidence: PMID 12739169
   MetaNetX MNXR106007 Closed in the default model.

85. Transport of Kynurenic Acid
   AKG [cytosol] + 4-hydroxy-2-quinolinecarboxylic acid [extracellular] <=> 4-hydroxy-2-quinolinecarboxylic acid [cytosol] + AKG [extracellular]
   Genes: SLC22A8 or SLC22A6

86. Folate Transport by Oat1
   AKG [cytosol] + folate [extracellular] + Na+ [extracellular] <=> AKG [extracellular] + folate [cytosol] + Na+ [cytosol]
   Genes: SLC22A6

87. Transport of 2-Oxoadipate by Alpha-Ketoglutarate Antiport, EC 3.1.1.4
   2-oxoadipate [cytosol] + AKG [extracellular] => AKG [cytosol] + 2-oxoadipate [extracellular] Closed in the default model.

88. MAR06027
   AKG [cytosol] + butyrate [extracellular] => AKG [extracellular] + butyrate [cytosol]
   Genes: SLC16A8 or SLC16A6 or SLC16A7 or SLC16A3 or SLC16A1 or SLC16A4 or SLC16A5
   Evidence: PMID 12739169
   MetaNetX MNXR106008 Closed in the default model.

89. Transport of Homovanillate by Oat3
   AKG [extracellular] + homovanillate [cytosol] <=> AKG [cytosol] + homovanillate [extracellular]
   Genes: SLC22A8
   Evidence: PMID 11967025, 12679720, 21865262

90. MAR09623
   AKG [cytosol] + dehydroepiandrosterone sulfate [extracellular] => AKG [extracellular] + dehydroepiandrosterone sulfate [cytosol]
   Genes: SLC22A7 or SLC22A11 Closed in the default model.

91. Transport of 3-Hydroxy-Glutarate, Extracellular, Antiport
   AKG [extracellular] + 3-Hydroxy-Glutarate [cytosol] <=> AKG [cytosol] + 3-Hydroxy-Glutarate [extracellular]
   Genes: SLC22A8

92. MAR09624
   AKG [cytosol] + estrone 3-sulfate [extracellular] => AKG [extracellular] + estrone 3-sulfate [cytosol]
   Genes: SLC22A7 or SLC22A11 Closed in the default model.

93. Transport of 2-Hydroxy-Glutarate, Extracellular, Antiport
   AKG [extracellular] + 2-Hydroxy-Glutarate [cytosol] => AKG [cytosol] + 2-Hydroxy-Glutarate [extracellular]
   Genes: SLC22A8 Closed in the default model.

94. MAR04851
   AKG [cytosol] + succinate [mitochondria] => AKG [mitochondria] + succinate [cytosol]
   Genes: SLC25A10
   Evidence: PMID 14598172, 17173541, 18406340, 10585886, 4424886, 4441366, 5099217, 8329439
   MetaNetX MNXR105393 Closed in the default model.

95. MAR04852
   AKG [cytosol] + malate [mitochondria] <=> AKG [mitochondria] + malate [cytosol]
   Genes: SLC25A11
   Evidence: PMID 14598172, 17173541, 18406340, 10585886, 4424886, 4441366, 5099217, 8329439
   MetaNetX MNXR95659

96. MAR06286
   AKG [mitochondria] + citrate [cytosol] + H+ [cytosol] => AKG [cytosol] + citrate [mitochondria] + H+ [mitochondria]
   Genes: SLC25A1
   Evidence: PMID 14598172
   MetaNetX MNXR106262

97. MAR06330
   AKG [cytosol] + Pi [mitochondria] => AKG [mitochondria] + Pi [cytosol]
   Genes: SLC25A10
   Evidence: PMID 14598172, 10585886, 4424886, 4441366, 5099217, 8329439
   MetaNetX MNXR106292 Closed in the default model.

98. MAR06289
   AKG [mitochondria] + H+ [cytosol] + isocitrate [cytosol] => AKG [cytosol] + H+ [mitochondria] + isocitrate [mitochondria]
   Genes: SLC25A1
   Evidence: PMID 14598172
   MetaNetX MNXR106265

99. MAR00713
   AKG [cytosol] + isocitrate [peroxisome] => AKG [peroxisome] + isocitrate [cytosol]
   Genes: HIF1A
   Evidence: PMID 16919238, 14598172, 18406340, 8132483, 16919238, 17173541
   MetaNetX MNXR95658

100. MAR06290
   H+ [cytosol] + isocitrate [cytosol] + succinate [mitochondria] => H+ [mitochondria] + isocitrate [mitochondria] + succinate [cytosol]
   Genes: SLC25A1
   Evidence: PMID 14598172
   MetaNetX MNXR106266 Closed in the default model.

101. MAR04972
   citrate [cytosol] + isocitrate [mitochondria] => citrate [mitochondria] + isocitrate [cytosol]
   Genes: SLC25A1
   Evidence: PMID 14598172
   MetaNetX MNXR96755 Closed in the default model.

102. MAR04964
   citrate [mitochondria] + H+ [mitochondria] + malate [cytosol] => citrate [cytosol] + H+ [cytosol] + malate [mitochondria]
   Genes: SLC25A1
   Evidence: PMID 14598172, 18406340, 8132483, 16919238, 17173541
   MetaNetX MNXR96753 Closed in the default model.

103. MAR04971
   citrate [mitochondria] + PEP [cytosol] <=> citrate [cytosol] + PEP [mitochondria]
   Genes: SLC25A1
   Evidence: PMID 14598172
   MetaNetX MNXR96754

104. MAR06287
   citrate [cytosol] + H+ [cytosol] + succinate [mitochondria] => citrate [mitochondria] + H+ [mitochondria] + succinate [cytosol]
   Genes: SLC25A1
   Evidence: PMID 14598172
   MetaNetX MNXR106263 Closed in the default model.

105. MAR04957
   citrate [mitochondria] => citrate [cytosol]

106. MAR06288
   citrate [cytosol] + H+ [cytosol] + oxalate [mitochondria] => citrate [mitochondria] + H+ [mitochondria] + oxalate [cytosol]
   Genes: SLC25A1
   Evidence: PMID 14598172
   MetaNetX MNXR106264 Closed in the default model.

107. MAR06276
   cis-aconitate [cytosol] + citrate [mitochondria] => cis-aconitate [mitochondria] + citrate [cytosol]
   Genes: SLC25A1
   Evidence: PMID 14598172
   MetaNetX MNXR106253 Closed in the default model.

108. MAR06298
   cis-aconitate [mitochondria] + PEP [cytosol] => cis-aconitate [cytosol] + PEP [mitochondria]
   Genes: SLC25A1
   Evidence: PMID 14598172
   MetaNetX MNXR106274 Closed in the default model.

109. MAR06277
   cis-aconitate [cytosol] + isocitrate [mitochondria] => cis-aconitate [mitochondria] + isocitrate [cytosol]
   Genes: SLC25A1
   Evidence: PMID 14598172
   MetaNetX MNXR106254 Closed in the default model.

110. Mitochondrial Carrier (Mc) Tcdb:2.A.29.7.2
   AKG [cytosol] + cis-aconitate [mitochondria] => AKG [mitochondria] + cis-aconitate [cytosol]
   Genes: SLC25A1
   Evidence: PMID 14598172, 16919238, 17173541, 18406340, 8132483
   MetaNetX MNXR106258 Closed in the default model.

111. MAR06293
   AKG [mitochondria] + cis-aconitate [cytosol] + H+ [cytosol] => AKG [cytosol] + cis-aconitate [mitochondria] + H+ [mitochondria]
   Genes: SLC25A1
   Evidence: PMID 14598172
   MetaNetX MNXR106269 Closed in the default model.

112. MAR07797
   AKG [cytosol] => AKG [peroxisome]
   MetaNetX MNXR95663 Closed in the default model.

113. Mitochondrial Carrier (Mc) Tcdb:2.A.29.7.2
   AKG [cytosol] + isocitrate [mitochondria] => AKG [mitochondria] + isocitrate [cytosol]
   Genes: SLC25A1
   Evidence: PMID 14598172, 16919238, 17173541, 18406340, 8132483
   MetaNetX MNXR95658 Closed in the default model.

114. MAR06291
   H+ [cytosol] + isocitrate [cytosol] + malate [mitochondria] => H+ [mitochondria] + isocitrate [mitochondria] + malate [cytosol]
   Genes: SLC25A1
   Evidence: PMID 14598172
   MetaNetX MNXR106267 Closed in the default model.

115. MAR06297
   isocitrate [mitochondria] + PEP [cytosol] => isocitrate [cytosol] + PEP [mitochondria]
   Genes: SLC25A1
   Evidence: PMID 14598172
   MetaNetX MNXR106273 Closed in the default model.

116. MAR06292
   H+ [cytosol] + isocitrate [cytosol] + oxalate [mitochondria] => H+ [mitochondria] + isocitrate [mitochondria] + oxalate [cytosol]
   Genes: SLC25A1
   Evidence: PMID 14598172
   MetaNetX MNXR106268 Closed in the default model.

117. Mitochondrial Carrier (Mc) Tcdb:2.A.29.7.2
   isocitrate [mitochondria] + malate [cytosol] => isocitrate [cytosol] + malate [mitochondria]
   Genes: SLC25A1
   Evidence: PMID 14598172, 16919238, 17173541, 18406340, 8132483
   MetaNetX MNXR101344 Closed in the default model.

118. MAR06986
   isocitrate [cytosol] <=> isocitrate [peroxisome]

119. Transport of Isocitrate
   isocitrate [extracellular] <=> isocitrate [cytosol]

120. MAR03949
   malate [mitochondria] + OAA [cytosol] => malate [cytosol] + OAA [mitochondria]
   MetaNetX MNXR101346 Closed in the default model.

121. MAR04855
   fumarate [cytosol] + malate [mitochondria] <=> fumarate [mitochondria] + malate [cytosol]
   Genes: SLC25A11
   Evidence: PMID 14598172, 17173541, 18406340, 10585886, 4424886, 4441366, 5099217, 8329439
   MetaNetX MNXR105394

122. MAR04854
   fumarate [cytosol] + succinate [mitochondria] <=> fumarate [mitochondria] + succinate [cytosol]
   Genes: SLC25A10
   Evidence: PMID 14598172, 17173541, 18406340, 10585886, 4424886, 4441366, 5099217, 8329439
   Rhea 29326, 29323; MetaNetX MNXR104633

123. MAR04862
   Pi [mitochondria] + succinate [cytosol] => Pi [cytosol] + succinate [mitochondria]
   Genes: SLC25A10
   Evidence: PMID 14598172, 10585886, 4424886, 4441366, 5099217, 8329439
   MetaNetX MNXR104626 Closed in the default model.

124. MAR06294
   cis-aconitate [cytosol] + H+ [cytosol] + succinate [mitochondria] => cis-aconitate [mitochondria] + H+ [mitochondria] + succinate [cytosol]
   Genes: SLC25A1
   Evidence: PMID 14598172
   MetaNetX MNXR106270 Closed in the default model.

125. Mitochondrial Carrier (Mc) Tcdb:2.A.29.7.2
   cis-aconitate [mitochondria] + succinate [cytosol] => cis-aconitate [cytosol] + succinate [mitochondria]
   Genes: SLC25A1
   Evidence: PMID 14598172, 16919238, 17173541, 18406340, 8132483
   MetaNetX MNXR106259 Closed in the default model.

126. MAR06295
   cis-aconitate [cytosol] + H+ [cytosol] + malate [mitochondria] => cis-aconitate [mitochondria] + H+ [mitochondria] + malate [cytosol]
   Genes: SLC25A1
   Evidence: PMID 14598172
   MetaNetX MNXR106271 Closed in the default model.

127. Mitochondrial Carrier (Mc) Tcdb:2.A.29.7.2
   cis-aconitate [mitochondria] + malate [cytosol] => cis-aconitate [cytosol] + malate [mitochondria]
   Genes: SLC25A1
   Evidence: PMID 14598172, 16919238, 17173541, 18406340, 8132483
   MetaNetX MNXR106260 Closed in the default model.

128. MAR06296
   cis-aconitate [cytosol] + H+ [cytosol] + oxalate [mitochondria] => cis-aconitate [mitochondria] + H+ [mitochondria] + oxalate [cytosol]
   Genes: SLC25A1
   Evidence: PMID 14598172
   MetaNetX MNXR106272 Closed in the default model.

129. Mitochondrial Carrier (Mc) Tcdb:2.A.29.7.2
   cis-aconitate [mitochondria] + oxalate [cytosol] => cis-aconitate [cytosol] + oxalate [mitochondria]
   Genes: SLC25A1
   Evidence: PMID 14598172, 16919238, 17173541, 18406340, 8132483
   MetaNetX MNXR106261 Closed in the default model.

130. Transport of Cis-Aconitate, Extracellular
   cis-aconitate [cytosol] + 3 Na+ [cytosol] => 3 Na+ [extracellular] + cis-aconitate [extracellular] Closed in the default model.

131. MAR06531
   2 chloride [extracellular] + oxalate [cytosol] => 2 chloride [cytosol] + oxalate [extracellular]
   Genes: SLC26A6

132. MAR05990
   chloride [cytosol] + K+ [cytosol] => chloride [extracellular] + K+ [extracellular]
   Genes: SLC12A7 or SLC12A4 or SLC12A5 or SLC12A6
   Evidence: PMID 12739168, 8663127
   MetaNetX MNXR100930 Closed in the default model.

133. MAR04956
   2 chloride [extracellular] + K+ [extracellular] + Na+ [extracellular] => 2 chloride [cytosol] + K+ [cytosol] + Na+ [cytosol]
   Genes: SLC12A2 or SLC12A1
   Evidence: PMID 12739168, 8640224
   MetaNetX MNXR101968

134. Bicarbonate Transport (HCl/ (Hcl/NaHCO3 Exchange)
   chloride [cytosol] + H+ [cytosol] + HCO3- [extracellular] + Na+ [extracellular] <=> chloride [extracellular] + H+ [extracellular] + HCO3- [cytosol] + Na+ [cytosol]
   Genes: SLC4A8 or SLC4A10
   Evidence: PMID 14722772
   MetaNetX MNXR101904

135. MAR05454
   chloride [extracellular] + 2 Na+ [extracellular] + taurine [extracellular] => chloride [cytosol] + 2 Na+ [cytosol] + taurine [cytosol]
   Genes: SLC6A6
   Evidence: PMID 12719981

136. Betaine Transport by Bgt
   betaine [extracellular] + chloride [extracellular] + Na+ [extracellular] <=> betaine [cytosol] + chloride [cytosol] + Na+ [cytosol]
   Genes: SLC6A12

137. MAR08890
   betaine [cytosol] => betaine [mitochondria]
   MetaNetX MNXR100317 Closed in the default model.

138. 2-Methylbutyrylglycine Transport, Extracellular
   chloride [cytosol] + 3 Na+ [cytosol] + 2-methylbutyrylglycine [cytosol] => chloride [extracellular] + 3 Na+ [extracellular] + 2-methylbutyrylglycine [extracellular]
   Genes: SLC6A5
   Evidence: PMID 16899062, 2345678, 15817498, 12719981 Closed in the default model.

139. MAR05455
   chloride [extracellular] + glycine [extracellular] + 2 Na+ [extracellular] => chloride [cytosol] + glycine [cytosol] + 2 Na+ [cytosol]
   Genes: SLC6A9 or SLC6A14
   Evidence: PMID 12719981 Closed in the default model.

140. 3-Methyl-Crotonyl-Glycine Transport, Extracellular
   chloride [cytosol] + 3 Na+ [cytosol] + 3-methylcrotonoylglycine [cytosol] => chloride [extracellular] + 3 Na+ [extracellular] + 3-methylcrotonoylglycine [extracellular]
   Genes: SLC6A5
   Evidence: PMID 20649585, 12719981 Closed in the default model.

141. MAR05457
   chloride [extracellular] + glycine [extracellular] + 3 Na+ [extracellular] => chloride [cytosol] + glycine [cytosol] + 3 Na+ [cytosol]
   Genes: SLC6A5 Closed in the default model.

142. Isovalerylglycine Transport, Extracellular
   chloride [cytosol] + 3 Na+ [cytosol] + isovalerylglycine [cytosol] <=> chloride [extracellular] + 3 Na+ [extracellular] + isovalerylglycine [extracellular]
   Genes: SLC6A5
   Evidence: PMID 20649585, 12719981

143. MAR06058
   chloride [extracellular] => chloride [cytosol]
   Genes: SLC26A7 or SLC26A9
   Evidence: PMID 12811560
   Rhea 29825, 29823; MetaNetX MNXR96797 Closed in the default model.

144. CLCFTRtm
   chloride [cytosol] => chloride [mitochondria]
   Rhea 29826, 29823 Closed in the default model.

145. Chloride Hydroxide Mitochondrial Transport
   hydroxide [cytosol] + chloride [mitochondria] => chloride [cytosol] + hydroxide [mitochondria] Closed in the default model.

146. MAR08745
   hydroxide [cytosol] + thiamin-P [mitochondria] <=> hydroxide [mitochondria] + thiamin-P [cytosol]
   MetaNetX MNXR104822

147. MAR08747
   2 hydroxide [mitochondria] + thiamin-PP [cytosol] => 2 hydroxide [cytosol] + thiamin-PP [mitochondria]
   MetaNetX MNXR104824

148. MAR06533
   2 chloride [extracellular] + hydroxide [cytosol] => 2 chloride [cytosol] + hydroxide [extracellular]
   Genes: SLC26A6

149. MAR07682
   5-formyl-THF [cytosol] + hydroxide [extracellular] <=> 5-formyl-THF [extracellular] + hydroxide [cytosol]
   Genes: SLC19A1
   Evidence: PMID 9602167
   MetaNetX MNXR95074

150. 5-Formyltetrahydrofolate Transport via Anion Exchange
   5-formyl-THF [extracellular] + H2O [cytosol] => 5-formyl-THF [cytosol] + H2O [extracellular]
   Genes: SLC19A1
   Evidence: PMID 11375437, 14770311
   MetaNetX MNXR95074 Closed in the default model.

151. MAR07686
   hydroxide [cytosol] + thiamin-P [extracellular] <=> hydroxide [extracellular] + thiamin-P [cytosol]
   Genes: SLC19A1
   Evidence: PMID 9602167
   MetaNetX MNXR104822

152. MAR07683
   5-methyl-THF [cytosol] + hydroxide [extracellular] => 5-methyl-THF [extracellular] + hydroxide [cytosol]
   Genes: SLC19A1
   Evidence: PMID 9602167
   MetaNetX MNXR95089 Closed in the default model.

153. 5-Methyltetrahydrofolate Transport via Anion Exchange
   5-methyl-THF [extracellular] + H2O [cytosol] <=> 5-methyl-THF [cytosol] + H2O [extracellular]
   Genes: SLC19A1
   Evidence: PMID 11375437, 14770311
   MetaNetX MNXR95089

154. MAR03916
   5-methyl-THF [cytosol] => 5-methyl-THF [extracellular]
   Genes: FOLR1 or FOLR3
   MetaNetX MNXR95088 Closed in the default model.

155. Hydroxyprogesterone Transport, Antiport
   20alpha-hydroxy-4-pregnen-3-one [extracellular] + hydroxide [cytosol] => 20alpha-hydroxy-4-pregnen-3-one [cytosol] + hydroxide [extracellular]
   Genes: SLC19A1
   Evidence: PMID 17687501 Closed in the default model.

156. MAR07977
   20alpha-hydroxy-4-pregnen-3-one [cytosol] <=> 20alpha-hydroxy-4-pregnen-3-one [extracellular]
   MetaNetX MNXR95899

157. Hydroxyprogesterone Transport, Active
   20alpha-hydroxy-4-pregnen-3-one [extracellular] + ATP [cytosol] + H2O [cytosol] + Na+ [extracellular] => 20alpha-hydroxy-4-pregnen-3-one [cytosol] + ADP [cytosol] + H+ [cytosol] + Na+ [cytosol] + Pi [cytosol]
   Evidence: PMID 14980004 Closed in the default model.

158. MAR07684
   folate [cytosol] + hydroxide [extracellular] => folate [extracellular] + hydroxide [cytosol]
   Genes: SLC19A1
   Evidence: PMID 9602167
   MetaNetX MNXR99613 Closed in the default model.

159. MAR05007
   folate [extracellular] => folate [cytosol]
   Genes: FOLR1 or FOLR3 or FOLR2
   Evidence: PMID 14739191, 14977409, 14998787, 16109384, 16171773, 16750224
   MetaNetX MNXR105408 Closed in the default model.

160. MAR05006
   folate [cytosol] => folate [mitochondria]
   Evidence: PMID 14739191, 14977409, 14998787, 16109384, 16171773, 16750224
   MetaNetX MNXR105408 Closed in the default model.

161. Folate Transport by ABCa11
   ATP [cytosol] + folate [cytosol] + H2O [cytosol] => ADP [cytosol] + folate [extracellular] + H+ [cytosol] + Pi [cytosol]
   Genes: ABCB4 or ABCC2 or ABCC1 or ABCC5 or ABCG2 or ABCC11 or ABCC4 Closed in the default model.

162. Folate Transport via Anion Antiport, EC 3.1.3.11
   folate [extracellular] + H2O [cytosol] => folate [cytosol] + H2O [extracellular]
   Genes: SLC19A1
   Evidence: PMID 11375437, 14770311
   MetaNetX MNXR99613 Closed in the default model.

163. Transport of Folate
   folate [extracellular] + H+ [extracellular] => folate [cytosol] + H+ [cytosol]
   Genes: SLC46A1
   Evidence: PMID 19762432
   MetaNetX MNXR99612 Closed in the default model.

164. Folate Transport by Oats
   folate [extracellular] + sulfate [cytosol] => folate [cytosol] + sulfate [extracellular]
   Genes: SLC22A7 or SLC22A8 or SLC22A11 Closed in the default model.

165. MAR01914
   HCO3- [cytosol] + sulfate [extracellular] => HCO3- [extracellular] + sulfate [cytosol]
   Genes: SLC26A3 or SLC26A8 or SLC26A1 or SLC26A7 or SLC26A2 or SLC26A9 or SLC26A11
   Evidence: PMID 12759755 Closed in the default model.

Subsystem: Transport reactions